One subsystem of Path2Models BMID000000141393, a genome-scale metabolic model of Acidobacterium capsulatum (strain ATCC 51196 / DSM 11244 / JCM 7670): 25 reactions and 33 genes.
The model assigns no subsystems; reactions are grouped by the KEGG pathway of their KEGG reaction, so a group may be only a fragment of its pathway. Arrows are two-way because the pipeline did not curate directions.

1. oxalosuccinate carboxy-lyase (2-oxoglutarate-forming), EC 1.1.1.41, 1.1.1.42, 4.1.1.-
   H(+) + oxalatosuccinate(3-) <-> CO(2) + 2-oxoglutarate  (intracellular)
   Genes: ACP_0089 or ACP_0990 or ACP_1462 or MetaCyc_GKF4_968_MONOMER or MetaCyc_GKF4_89_MONOMER

2. 2-oxoglutarate:ferredoxin oxidoreductase (decarboxylating), EC 1.2.7.3
   2 H(+) + CO(2) + 2 reduced ferredoxin + succinyl-CoA(5-) <-> CoA + 2 oxidized ferredoxin + 2-oxoglutarate  (intracellular)
   Genes: ACP_0328 or ACP_0329 or ACP_0050 or ACP_2354 or ACP_2857

3. R00621, EC 1.2.4.2
   2 H(+) + 2-oxoglutarate + Thiamine diphosphate <-> CO(2) + 3-Carboxy-1-hydroxypropyl-ThPP  (intracellular)
   Genes: ACP_0050 or ACP_0328 or ACP_0329 or ACP_2354 or ACP_2857

4. R03316, EC 1.2.4.2
   [Dihydrolipoyllysine-residue succinyltransferase] S-succinyldihydrolipoyllysine + Thiamine diphosphate <-> 3-Carboxy-1-hydroxypropyl-ThPP + Enzyme N6-(lipoyl)lysine  (intracellular)
   Genes: ACP_0050 or ACP_0328 or ACP_0329 or ACP_2354 or ACP_2857

5. R03270, EC 1.2.4.1
   H(+) + [Dihydrolipoyllysine-residue acetyltransferase] S-acetyldihydrolipoyllysine + Thiamine diphosphate <-> 2-Hydroxyethyl-ThPP + Enzyme N6-(lipoyl)lysine  (intracellular)
   Genes: ACP_0355 or ACP_2857

6. pyruvate:thiamin diphosphate acetaldehydetransferase (decarboxylating), EC 1.2.4.1, 2.2.1.6, 4.1.1.1
   H(+) + H(+) + pyruvate + Thiamine diphosphate <-> CO(2) + 2-Hydroxyethyl-ThPP  (intracellular)
   Genes: ACP_0355 or ACP_0577 or ACP_3465 or ACP_3466 or ACP_2857 or MetaCyc_GKF4_351_MONOMER or MetaCyc_GKF4_3101_MONOMER

7. ATP:oxaloacetate carboxy-lyase (transphosphorylating;phosphoenolpyruvate-forming), EC 4.1.1.49
   CO(2) + ADP + phosphoenolpyruvate <-> ATP + oxaloacetate  (intracellular)
   Genes: ACP_2868 or ACP_3068 or MetaCyc_GKF4_2814_MONOMER

8. acetyl-CoA:oxaloacetate C-acetyltransferase (thioester-hydrolysing), EC 2.3.3.1, 2.3.3.3, 4.1.3.7
   H2O + acetyl-CoA(4-) + oxaloacetate <-> H(+) + CoA + citrate  (intracellular)
   Genes: ACP_1789 or MetaCyc_GKF4_1753_MONOMER

9. citrate hydro-lyase (cis-aconitate-forming), EC 4.2.1.3, 4.2.1.4
   H2O + cis-aconitate(3-) <-> citrate  (intracellular)
   Genes: ACP_2022 or MetaCyc_GKF4_1980_MONOMER

10. acetyl-CoA:oxaloacetate C-acetyltransferase [(pro-S)-carboxymethyl-forming, ADP-phosphorylating], EC 2.3.3.8, 4.1.3.6
   CoA + citrate + ATP <-> acetyl-CoA(4-) + oxaloacetate + ADP + phosphate  (intracellular)
   Genes: ACP_1789

11. pyruvate:ferredoxin 2-oxidoreductase (CoA-acetylating), EC 1.2.7.-, 1.2.7.1
   H(+) + CO(2) + reduced ferredoxin + acetyl-CoA(4-) <-> CoA + oxidized ferredoxin + pyruvate  (intracellular)
   Genes: ACP_0355 or ACP_2857 or ACP_2686

12. acetyl-CoA:enzyme N6-(dihydrolipoyl)lysine S-acetyltransferase, EC 2.3.1.12
   dihydrolipoylprotein + acetyl-CoA(4-) <-> CoA + [Dihydrolipoyllysine-residue acetyltransferase] S-acetyldihydrolipoyllysine  (intracellular)
   Genes: ACP_0355 or ACP_2857

13. (S)-malate:NAD+ oxidoreductase, EC 1.1.1.299, 1.1.1.37, 1.1.1.38
   H(+) + NADH(2-) + oxaloacetate <-> NAD(+) + (S)-malate  (intracellular)
   Genes: ACP_0090 or MetaCyc_GKF4_90_MONOMER

14. (S)-malate hydro-lyase (fumarate-forming), EC 4.2.1.2
   H2O + fumarate(2-) <-> (S)-malate  (intracellular)
   Genes: MetaCyc_GKF4_1456_MONOMER

15. enzyme N6-(dihydrolipoyl)lysine:NAD+ oxidoreductase, EC 1.8.1.4
   H(+) + NADH(2-) + Enzyme N6-(lipoyl)lysine <-> dihydrolipoylprotein + NAD(+)  (intracellular)
   Genes: ACP_2857 or ACP_0050 or ACP_0328 or ACP_0329 or ACP_2354 or ACP_3156 or ACP_0355

16. succinyl-CoA:enzyme N6-(dihydrolipoyl)lysine S-succinyltransferase, EC 2.3.1.61
   dihydrolipoylprotein + succinyl-CoA(5-) <-> CoA + [Dihydrolipoyllysine-residue succinyltransferase] S-succinyldihydrolipoyllysine  (intracellular)
   Genes: ACP_2354 or ACP_0050 or ACP_0328 or ACP_0329 or ACP_2857

17. Isocitrate:NAD+ oxidoreductase (decarboxylating), EC 1.1.1.286, 1.1.1.41
   NAD(+) + isocitrate(3-) <-> NADH(2-) + CO(2) + 2-oxoglutarate  (intracellular)
   Genes: ACP_1462 or ACP_0089 or ACP_0990

18. GTP:oxaloacetate carboxy-lyase (adding GTP;phosphoenolpyruvate-forming), EC 4.1.1.32
   H(+) + oxaloacetate + GTP <-> CO(2) + GDP(2-) + phosphoenolpyruvate  (intracellular)
   Genes: ACP_2868 or ACP_3068

19. ITP:oxaloacetate carboxy-lyase (adding ITP; phosphoenolpyruvate-forming), EC 4.1.1.32, 4.1.1.49
   H(+) + CO(2) + phosphoenolpyruvate + IDP <-> ITP(3-) + oxaloacetate  (intracellular)
   Genes: ACP_2868 or ACP_3068

20. Succinate:CoA ligase (IDP-forming), EC 6.2.1.4
   H(+) + phosphate + IDP + succinyl-CoA(5-) <-> CoA + succinate(2-) + ITP(3-)  (intracellular)
   Genes: ACP_2612 or ACP_2614

21. Succinate:CoA ligase (ADP-forming), EC 6.2.1.4, 6.2.1.5
   ADP + phosphate + succinyl-CoA(5-) <-> CoA + succinate(2-) + ATP  (intracellular)
   Genes: ACP_2612 or ACP_2614

22. Succinate:CoA ligase (GDP-forming), EC 6.2.1.4
   H(+) + CoA + succinate(2-) + GTP <-> GDP(2-) + phosphate + succinyl-CoA(5-)  (intracellular)
   Genes: ACP_2612 or ACP_2614

23. Succinate:ubiquinone oxidoreductase, EC 1.3.5.1
   succinate(2-) + Ubiquinone <-> Ubiquinol + fumarate(2-)  (intracellular)
   Genes: ACP_0101 or ACP_0102 or ACP_0103

24. Isocitrate:NADP+ oxidoreductase, EC 1.1.1.42
   H(+) + oxalatosuccinate(3-) + NADPH <-> NADP(+) + isocitrate(3-)  (intracellular)
   Genes: ACP_0089 or ACP_0990 or ACP_1462

25. isocitrate hydro-lyase (cis-aconitate-forming), EC 4.2.1.3
   H2O + cis-aconitate(3-) <-> isocitrate(3-)  (intracellular)
   Genes: ACP_2022

Subsystem: Citrate cycle (TCA cycle)